Lactobacillus mucosae CRL573 (Tjmoutinho/Lactobacillus): Vitamin B6 metabolism
Organism: Limosilactobacillus mucosae
7 reactions and 7 genes.
The model file names no subsystems; reactions are grouped by the subsystem or pathway that their identifiers have in BiGG, VMH, KEGG or MetaCyc, so a group may be only a fragment of its pathway.

1. D-erythrose 4-phosphate:NAD+ oxidoreductase, EC 1.2.1.72
   H2O + NAD + D-Erythrose4-phosphate -> NADH + 2 H+ + 4-Phosphoerythronate  (cytosol)
   Genes: 97478_._10_._peg_._2542 or 97478_._10_._peg_._2543

2. ATP:pyridoxal 5'-phosphotransferase, EC 2.7.1.35
   ATP + Pyridoxal <-> ADP + Pyridoxal phosphate + H+  (cytosol)
   Genes: 97478_._10_._peg_._790 or 97478_._10_._peg_._986

3. O-Phospho-4-hydroxy-L-threonine phospho-lyase (adding water), EC 4.2.3.1
   H2O + 4-(Phosphonooxy)-threonine -> Phosphate + 4-Hydroxy-L-threonine  (cytosol)
   Genes: 97478_._10_._peg_._983

4. ATP:pyridoxine 5'-phosphotransferase, EC 2.7.1.-, 2.7.1.35
   ATP + Pyridoxol <-> ADP + H+ + Pyridoxine phosphate  (cytosol)
   Genes: 97478_._10_._peg_._790 or 97478_._10_._peg_._986

5. ATP:pyridoxal 5'-phosphotransferase, EC 2.7.1.35
   ATP + PM <-> ADP + H+ + Pyridoxamine phosphate  (cytosol)
   Genes: 97478_._10_._peg_._790 or 97478_._10_._peg_._986

6. O-Phospho-4-hydroxy-L-threonine:2-oxoglutarate aminotransferase, EC 2.6.1.52
   2-Oxoglutarate + 4-(Phosphonooxy)-threonine <-> L-Glutamate + 2-Oxo-3-hydroxy-4-phosphobutanoate  (cytosol)
   Genes: 97478_._10_._peg_._1262 or 97478_._10_._peg_._1263

7. Pyridoxal 5-phosphate synthase
   L-Glutamine + Glyceraldehyde3-phosphate + D-Ribulose5-phosphate -> 3 H2O + Phosphate + Pyridoxal phosphate + L-Glutamate + H+  (cytosol)

Genes: 97478_._10_._peg_._2542, 97478_._10_._peg_._2543, 97478_._10_._peg_._790, 97478_._10_._peg_._986, 97478_._10_._peg_._983, 97478_._10_._peg_._1262, 97478_._10_._peg_._1263